L-cysteine biosynthesis IX (Trichomonas vaginalis) in an organism or community that the file does not name
Subsystem of bsubtilis (hollowjellyfish0405/GEM-Analysis-gapseq-AlphaGEM-Zebrafish), a genome-scale metabolic model of an organism or community that the file does not name. It holds 4 reactions and 5 genes.

1. O3-acetyl-L-serine:hydrogen-sulfide 2-amino-2-carboxyethyltransferase (rxn00649_c0), EC 2.5.1.47
   O-Acetyl-L-serine + H2S => Acetate + L-Cysteine  (cytosol)
   Genes: sp_O05393_O05393 or sp_O34476_O34476 or sp_P37887_P37887
   KEGG R00897; MetaNetX MNXR97007

2. 3-Phospho-D-glycerate:NAD+ 2-oxidoreductase (rxn01101_c0), EC 1.1.1.95
   NAD + 3-Phosphoglycerate <=> H+ + NADH + 3-Phosphonooxypyruvate  (cytosol)
   Genes: sp_P35136_P35136
   KEGG R01513; MetaNetX MNXR102527

3. 3-Phosphoserine:2-oxoglutarate aminotransferase (rxn02914_c0), EC 2.6.1.52
   2-Oxoglutarate + phosphoserine <=> L-Glutamate + 3-Phosphonooxypyruvate  (cytosol)
   Genes: sp_P80862_P80862
   KEGG R04173; MetaNetX MNXR103225

4. O-Phospho-4-hydroxy-L-threonine:2-oxoglutarate aminotransferase (rxn03445_c0), EC 2.6.1.52
   2-Oxoglutarate + 4-(Phosphonooxy)-threonine <=> L-Glutamate + 2-Oxo-3-hydroxy-4-phosphobutanoate  (cytosol)
   Genes: sp_P80862_P80862
   KEGG R05085; MetaNetX MNXR102169

Genes: sp_O05393_O05393, sp_O34476_O34476, sp_P37887_P37887, sp_P35136_P35136, sp_P80862_P80862